D-Glutamine and D-glutamate metabolism in an organism or community that the file does not name
Subsystem of XR_RA (itsamit/BovineGut), a genome-scale metabolic model of an organism or community that the file does not name. It holds 8 reactions and 6 genes.
The model file names no subsystems; reactions are grouped by the subsystem or pathway that their identifiers have in BiGG, VMH, KEGG or MetaCyc, so a group may be only a fragment of its pathway.

- L-Glutamate <-> D-Glutamate in the c0ra. glutamate racemase (EC 5.1.1.3), encoded by fig|6666666.1104744.peg.2600.
- D-Glutamate <-> 5-Oxo-D-proline + H2O in the c0ra. D glutamate hydro lyase cyclizing 5 oxo D proline forming (EC 4.2.1.48), encoded by fig|6666666.1104744.peg.3205.
- ATP + UDP-N-acetylmuramoyl-L-alanine + D-Glutamate -> UDP-N-acetylmuramoyl-L-alanyl-D-glutamate + Phosphate + ADP + H+ in the c0ra. UDP-N-acetylmuramoyl-L-alanine:D-glutamate ligase(ADP-forming) (EC 6.3.2.9), encoded by unknown gene.
- UDP-MurNAc + L-Alanine + ATP -> UDP-N-acetylmuramoyl-L-alanine + Phosphate + H+ + ADP in the c0ra. UDP-N-acetylmuramate:L-alanine ligase (ADP-forming) (EC 6.3.2.8), encoded by unknown gene.
- L-Glutamate <-> D-Glutamate in the c0pr. glutamate racemase (EC 5.1.1.3), encoded by fig|6666666.670881.peg.2397 or fig|6666666.670881.peg.2059.
- D-Glutamate <-> 5-Oxo-D-proline + H2O in the c0pr. D glutamate hydro lyase cyclizing 5 oxo D proline forming (EC 4.2.1.48), encoded by fig|6666666.670881.peg.1240 or fig|6666666.670881.peg.286.
- UDP-N-acetylmuramoyl-L-alanine + D-Glutamate + ATP -> H+ + ADP + UDP-N-acetylmuramoyl-L-alanyl-D-glutamate + Phosphate in the c0pr. UDP-N-acetylmuramoyl-L-alanine:D-glutamate ligase(ADP-forming) (EC 6.3.2.9), encoded by unknown gene.
- L-Alanine + UDP-MurNAc + ATP -> ADP + UDP-N-acetylmuramoyl-L-alanine + H+ + Phosphate in the c0pr. UDP-N-acetylmuramate:L-alanine ligase (ADP-forming) (EC 6.3.2.8), encoded by unknown gene.

Genes: fig|6666666.1104744.peg.3205, fig|6666666.1104744.peg.2600, fig|6666666.670881.peg.1240, fig|6666666.670881.peg.286, fig|6666666.670881.peg.2397, fig|6666666.670881.peg.2059